Cardiolipin Biosynthesis CL(20:2(11Z,14Z)/16:0/22:6(4Z,7Z,10Z,13Z,16Z,19Z)/16:1(9Z)) (SMP0220794)

Organism: Homo sapiens
Category: Metabolite Pathway / Metabolic

Description
Cardiolipin (CL) is an important component of the inner mitochondrial membrane where it constitutes about 20% of the total lipid composition. It is essential for the optimal function of numerous enzymes that are involved in mitochondrial energy metabolism (Wikipedia). Cardiolipin biosynthesis occurs mainly in the mitochondria, but there also exists an alternative synthesis route for CDP-diacylglycerol that takes place in the endoplasmic reticulum. This second route may supplement this pathway. All membrane-localized enzymes are coloured dark green in the image. First, dihydroxyacetone phosphate (or glycerone phosphate) from glycolysis is used by the cytosolic enzyme glycerol-3-phosphate dehydrogenase [NAD(+)] to synthesize sn-glycerol 3-phosphate. Second, the mitochondrial outer membrane enzyme glycerol-3-phosphate acyltransferase esterifies an acyl-group to the sn-1 position of sn-glycerol 3-phosphate to form 1-acyl-sn-glycerol 3-phosphate (lysophosphatidic acid or LPA). Third, the enzyme 1-acyl-sn-glycerol-3-phosphate acyltransferase converts LPA into phosphatidic acid (PA or 1,2-diacyl-sn-glycerol 3-phosphate) by esterifying an acyl-group to the sn-2 position of the glycerol backbone. PA is then transferred to the inner mitochondrial membrane to continue cardiolipin synthesis. Fourth, magnesium-dependent phosphatidate cytidylyltransferase catalyzes the conversion of PA into CDP-diacylglycerol. Fifth, CDP-diacylglycerol--glycerol-3-phosphate 3-phosphatidyltransferase synthesizes phosphatidylglycerophosphate (PGP). Sixth, phosphatidylglycerophosphatase and protein-tyrosine phosphatase dephosphorylates PGP to form phosphatidylglycerol (PG). Last, cardiolipin synthase catalyzes the synthesis of cardiolipin by transferring a phosphatidyl group from a second CDP-diacylglycerol to PG. It requires a divalent metal cation cofactor.

Reactions among these elements
1. Dihydroxyacetone phosphate + NADH => Glycerol 3-phosphate + NAD; enzyme: Glycerol-3-phosphate dehydrogenase [NAD(+)], cytoplasmic (GPD1)
2. Eicosadienoyl-CoA + Glycerol 3-phosphate => Coenzyme A + LysoPA(20:2(11Z,14Z)/0:0); enzyme: Glycerol-3-phosphate acyltransferase (GPAM)

Proteins
Glycerol-3-phosphate dehydrogenase [NAD(+)], cytoplasmic (GPD1, P21695); 1-Acyl-sn-glycerol-3-phosphate acyltransferase epsilon (AGPAT5, Q9NUQ2); Phosphatidate cytidylyltransferase 2 (CDS2, O95674); CDP-diacylglycerol--glycerol-3-phosphate 3-phosphatidyltransferase, mitochondrial (PGS1, Q32NB8); Phosphatidylglycerophosphatase and protein-tyrosine phosphatase 1 (PTPMT1, Q8WUK0); Cardiolipin synthase (CRLS1, Q9UJA2); Glycerol-3-phosphate acyltransferase

Genes in the diagram
GPAM

Metabolites
CDP-DG(22:6(4Z,7Z,10Z,13Z,16Z,19Z)/16:1(9Z)); Coenzyme A; Cytidine monophosphate; Cytidine triphosphate; Dihydroxyacetone phosphate; Eicosadienoyl-CoA; Glycerol 3-phosphate; Hydrogen Ion; LysoPA(20:2(11Z,14Z)/0:0); NAD; NADH; PA(20:2(11Z,14Z)/16:0); PG(16:0/16:0); Phosphate; Pyrophosphate; Water

References
PMID 16678169, PMID 21173190, PMID 22409430, PMID 18238778, PMID 16460752, PMID 24549054, PMID 7772607, PMID 14702039, PMID 17974005